Path2Models BMID000000142518: Pyrimidine metabolism
Organism: Gordonibacter pamelaeae 7-10-1-b
23 reactions and 20 genes.
The model assigns no subsystems; reactions are grouped by the KEGG pathway of their KEGG reaction, so a group may be only a fragment of its pathway. Arrows are two-way because the pipeline did not curate directions.

1. ATP:UMP phosphotransferase (MNXR56029_i), EC 2.7.4.14, 2.7.4.22, 2.7.4.25, 2.7.4.4
   UDP + ADP <=> ATP + UMP(2-)  (intracellular)
   Genes: GPA_08030
   KEGG R00158

2. UMP:diphosphate phospho-alpha-D-ribosyltransferase (MNXR56037_i), EC 2.4.2.9
   uracil + 5-phosphoribosyl diphosphate <=> diphosphate(3-) + UMP(2-)  (intracellular)
   Genes: GPA_32670 or GPA_33010
   KEGG R00966

3. Orotidine-5'-phosphate:diphosphate phospho-alpha-D-ribosyl-transferase (MNXR55810_i), EC 2.4.2.10
   orotate + 5-phosphoribosyl diphosphate <=> diphosphate(3-) + orotidine 5'-phosphate(3-)  (intracellular)
   Genes: GPA_18480
   KEGG R01870

4. UTP:RNA uridylyltransferase (MNXR59158_i), EC 2.7.7.48, 2.7.7.52, 2.7.7.6
   diphosphate(3-) + A 3'-phosphopolynucleotide <=> UTP (3-) + A 3'-phosphopolynucleotide  (intracellular)
   Genes: GPA_18250 or GPA_18260 or GPA_33360
   KEGG R00443

5. CTP:RNA cytidylyltransferase (DNA-directed) (MNXR59157_i), EC 2.7.7.48, 2.7.7.6
   A 3'-phosphopolynucleotide + CTP(3-) <=> diphosphate(3-) + A 3'-phosphopolynucleotide  (intracellular)
   Genes: GPA_18250 or GPA_18260 or GPA_33360
   KEGG R00442

6. Deoxycytidine triphosphate:DNA deoxynucleotidyltransferase (DNA-directed) (MNXR14584_i), EC 2.7.7.7
   diphosphate(3-) + DNA <=> dCTP(3-) + DNA  (intracellular)
   Genes: GPA_32480
   KEGG R00377

7. 2'-Deoxyuridine 5'-triphosphate:oxydized-thioredoxin 2'-oxidoreductase (MNXR4649_i), EC 1.17.4.2
   thioredoxin + CTP(3-) <=> thioredoxin disulfide + H2O + dCTP(3-)  (intracellular)
   Genes: GPA_09340 or GPA_16880
   KEGG R02022

8. ATP:dCDP phosphotransferase (MNXR55764_i), EC 2.7.4.6
   H(+) + ATP + dCDP <=> dCTP(3-) + ADP  (intracellular)
   Genes: GPA_23150
   KEGG R02326

9. NADPH:oxidized-thioredoxin oxidoreductase (MNXR5117_i), EC 1.6.4.5, 1.8.1.9
   H(+) + thioredoxin disulfide + NADPH <=> thioredoxin + NADP(+)  (intracellular)
   Genes: GPA_02440 or GPA_23980
   KEGG R02016

10. 5,10-methylenetetrahydrofolate,NADPH:dUMP C-methyltransferase (MNXR16754_i), EC 2.1.1.148
   H(+) + (6R)-5,10-methylenetetrahydrofolate + dUMP + NADPH <=> dTMP + NADP(+) + (6S)-5,6,7,8-tetrahydrofolate  (intracellular)
   Genes: GPA_31450
   KEGG R06613

11. 2'-Deoxyuridine 5'-triphosphate:oxydized-thioredoxin 2'-oxidoreductase (MNXR4651_i), EC 1.17.4.2
   thioredoxin disulfide + H2O + dUTP(3-) <=> UTP (3-) + thioredoxin  (intracellular)
   Genes: GPA_09340 or GPA_16880
   KEGG R02023

12. ATP:UDP phosphotransferase (MNXR55759_i), EC 2.7.4.6
   H(+) + UDP + ATP <=> UTP (3-) + ADP  (intracellular)
   Genes: GPA_23150
   KEGG R00156

13. UTP:ammonia ligase (ADP-forming) (MNXR1317_i), EC 6.3.4.2
   2 H(+) + CTP(3-) + ADP + phosphate <=> UTP (3-) + NH4(+) + ATP  (intracellular)
   Genes: GPA_02130
   KEGG R00571

14. dCMP aminohydrolase (MNXR1461_i), EC 3.5.4.12, 3.5.4.14
   H(+) + H2O + dCMP(2-) <=> NH4(+) + dUMP  (intracellular)
   Genes: GPA_32660
   KEGG R01663

15. dUTP nucleotidohydrolase (MNXR1816_i), EC 3.6.1.19, 3.6.1.23
   H2O + dUTP(3-) <=> H(+) + diphosphate(3-) + dUMP  (intracellular)
   Genes: GPA_03760
   KEGG R02100

16. deoxythymidine triphosphate:DNA deoxynucleotidyltransferase (DNA-directed) (MNXR14585_i), EC 2.7.7.7
   diphosphate(3-) + DNA <=> dTTP(3-) + DNA  (intracellular)
   Genes: GPA_32480
   KEGG R00378

17. ATP:dTDP phosphotransferase (MNXR55761_i), EC 2.7.4.6
   H(+) + dTDP + ATP <=> dTTP(3-) + ADP  (intracellular)
   Genes: GPA_23150
   KEGG R02093

18. UTP:L-glutamine amido-ligase (ADP-forming) (MNXR32700_i), EC 6.3.4.2
   2 H(+) + CTP(3-) + ADP + L-glutamate + phosphate <=> UTP (3-) + H2O + ATP + L-glutamine zwitterion  (intracellular)
   Genes: GPA_02130
   KEGG R00573

19. hydrogen-carbonate:L-glutamine amido-ligase (ADP-forming, carbamate-phosphorylating) (MNXR33037_i), EC 6.3.5.5
   H2O + 2 ATP + L-glutamine zwitterion + bicarbonate <=> 2 H(+) + carbamoyl phosphate(2-) + 2 ADP + L-glutamate + phosphate  (intracellular)
   Genes: GPA_33210
   KEGG R00575

20. carbamoyl-phosphate:L-aspartate carbamoyltransferase (MNXR856_i), EC 2.1.3.2
   H(+) + N-carbamoyl-L-aspartate(2-) + phosphate <=> carbamoyl phosphate(2-) + L-aspartate(1-)  (intracellular)
   Genes: GPA_33020
   KEGG R01397

21. ATP:CDP phosphotransferase (MNXR55760_i), EC 2.7.4.3, 2.7.4.6
   H(+) + CDP + ATP <=> CTP(3-) + ADP  (intracellular)
   Genes: GPA_23150
   KEGG R00570

22. ATP:dUDP phosphotransferase (MNXR55763_i), EC 2.7.4.6
   H(+) + ATP + dUDP <=> dUTP(3-) + ADP  (intracellular)
   Genes: GPA_23150
   KEGG R02331

23. deoxyuridine:orthophosphate 2-deoxy-D-ribosyltransferase (MNXR1813_i), EC 2.4.2.1, 2.4.2.2, 2.4.2.23, 2.4.2.4
   2'-deoxyuridine + phosphate <=> uracil + 2-deoxy-alpha-D-ribose 1-phosphate(2-)  (intracellular)
   Genes: GPA_02400
   KEGG R02484